akk_GCF_018847135.1 (Zhangjyfree/fast-mic-manuscript), a genome-scale metabolic model of an organism or community that the file does not name: subsystems with one or two reactions (part 1 of 3)

PPI-HYD
- H2O + PPi => 2 Phosphate + H+ in the cytosol. diphosphate phosphohydrolase (EC 3.6.1.1), encoded by NZ_CP072025_1_1365 or NZ_CP072025_1_647.
- H2O + Triphosphate => PPi + Phosphate + H+ in the cytosol. Triphosphate phosphohydrolase (EC 3.6.1.1), encoded by NZ_CP072025_1_1365 or NZ_CP072025_1_647.

(aminomethyl)phosphonate degradation
- H2O + PPi => 2 Phosphate + H+ in the cytosol. diphosphate phosphohydrolase (EC 3.6.1.1), encoded by NZ_CP072025_1_1365 or NZ_CP072025_1_647.
- H2O + Triphosphate => PPi + Phosphate + H+ in the cytosol. Triphosphate phosphohydrolase (EC 3.6.1.1), encoded by NZ_CP072025_1_1365 or NZ_CP072025_1_647.

glyphosate degradation III
- H2O + PPi => 2 Phosphate + H+ in the cytosol. diphosphate phosphohydrolase (EC 3.6.1.1), encoded by NZ_CP072025_1_1365 or NZ_CP072025_1_647.
- H2O + Triphosphate => PPi + Phosphate + H+ in the cytosol. Triphosphate phosphohydrolase (EC 3.6.1.1), encoded by NZ_CP072025_1_1365 or NZ_CP072025_1_647.

glycolate and glyoxylate degradation I
- H+ + 2 Glyoxalate => CO2 + Tartronate semialdehyde in the cytosol. glyoxylate carboxy-lyase (dimerizing; tartronate-semialdehyde-forming) (EC 4.1.1.47), encoded by NZ_CP072025_1_1830.

pyruvate fermentation to ethanol II
- H+ + Pyruvate + TPP => CO2 + 2-Hydroxyethyl-ThPP in the cytosol. pyruvate:thiamin diphosphate acetaldehydetransferase (decarboxylating) (EC 2.2.1.6), encoded by NZ_CP072025_1_1037 and NZ_CP072025_1_1830.
- NAD + Glycerol <=> H+ + NADH + D-Glyceraldehyde in the cytosol. Glycerol:NAD+ oxidoreductase (EC 1.1.1.21), encoded by NZ_CP072025_1_1048 or NZ_CP072025_1_1653 or NZ_CP072025_1_2416 or NZ_CP072025_1_2447.

pyruvate fermentation to acetoin III
- H+ + Pyruvate + TPP => CO2 + 2-Hydroxyethyl-ThPP in the cytosol. pyruvate:thiamin diphosphate acetaldehydetransferase (decarboxylating) (EC 2.2.1.6), encoded by NZ_CP072025_1_1037 and NZ_CP072025_1_1830.
- H+ + Pyruvate + Acetaldehyde => CO2 + ACTN in the cytosol. pyruvate decarboxylase (acetoin-forming), encoded by NZ_CP072025_1_247.

dipyrromethane cofactor biosynthesis
- H2O + 4 Porphobilinogen => 4 NH3 + Hydroxymethylbilane in the cytosol. porphobilinogen:(4-[2-carboxyethyl]-3-[carboxymethyl]pyrrol-2-yl)methyltransferase (hydrolysing) (EC 2.5.1.61), no gene assigned.

NA-F0F1ATPSYN
- H2O + ATP => Phosphate + H+ + ADP in the cytosol. ATP phosphohydrolase (protein-secreting) (EC 7.1.2.2), encoded by NZ_CP072025_1_569.
- Phosphate [cytosol] + H+ [cytosol] + ADP [cytosol] + 4 Na+ [extracellular space] => H2O [cytosol] + ATP [cytosol] + 4 Na+ [cytosol]. Na+ F1FO ATP synthase (EC 7.2.2.1), encoded by NZ_CP072025_1_569.

PI-ABC-TRANS
- H2O + ATP => Phosphate + H+ + ADP in the cytosol. ATP phosphohydrolase (protein-secreting) (EC 7.1.2.2), encoded by NZ_CP072025_1_569.
- H2O [cytosol] + ATP [cytosol] + Phosphate [extracellular space] => 2 Phosphate [cytosol] + H+ [cytosol] + ADP [cytosol]. phosphate-transporting ATPase (EC 3.6.3.27, 3.A.1.7.-, 7.3.2.1), encoded by NZ_CP072025_1_1423 or NZ_CP072025_1_1430 or NZ_CP072025_1_1506.

arsenate detoxification III (mycothiol)
- H2O + ATP => Phosphate + H+ + ADP in the cytosol. ATP phosphohydrolase (protein-secreting) (EC 7.1.2.2), encoded by NZ_CP072025_1_569.

poly(ribitol phosphate) wall teichoic acid biosynthesis I (B. subtilis)
- H2O + ATP => Phosphate + H+ + ADP in the cytosol. ATP phosphohydrolase (protein-secreting) (EC 7.1.2.2), encoded by NZ_CP072025_1_569.

poly(ribitol phosphate) wall teichoic acid biosynthesis II (S. aureus)
- H2O + ATP => Phosphate + H+ + ADP in the cytosol. ATP phosphohydrolase (protein-secreting) (EC 7.1.2.2), encoded by NZ_CP072025_1_569.

poly(3-O-beta-D-glucopyranosyl-N-acetylgalactosamine 1-phosphate) wall teichoic acid biosynthesis
- H2O + ATP => Phosphate + H+ + ADP in the cytosol. ATP phosphohydrolase (protein-secreting) (EC 7.1.2.2), encoded by NZ_CP072025_1_569.

arsenate detoxification II
- H2O + ATP => Phosphate + H+ + ADP in the cytosol. ATP phosphohydrolase (protein-secreting) (EC 7.1.2.2), encoded by NZ_CP072025_1_569.

molybdenum cofactor biosynthesis
- H2O + ATP => Phosphate + H+ + ADP in the cytosol. ATP phosphohydrolase (protein-secreting) (EC 7.1.2.2), encoded by NZ_CP072025_1_569.

roxarsone degradation I
- H2O + ATP => Phosphate + H+ + ADP in the cytosol. ATP phosphohydrolase (protein-secreting) (EC 7.1.2.2), encoded by NZ_CP072025_1_569.

arsenate detoxification I
- H2O + ATP => Phosphate + H+ + ADP in the cytosol. ATP phosphohydrolase (protein-secreting) (EC 7.1.2.2), encoded by NZ_CP072025_1_569.
- H2O [cytosol] + ATP [cytosol] + Phosphate [extracellular space] => 2 Phosphate [cytosol] + H+ [cytosol] + ADP [cytosol]. phosphate-transporting ATPase (EC 3.6.3.27, 3.A.1.7.-, 7.3.2.1), encoded by NZ_CP072025_1_1423 or NZ_CP072025_1_1430 or NZ_CP072025_1_1506.

PWY-8421
- H2O + ATP => Phosphate + H+ + ADP in the cytosol. ATP phosphohydrolase (protein-secreting) (EC 7.1.2.2), encoded by NZ_CP072025_1_569.

PWY-8422
- H2O + ATP => Phosphate + H+ + ADP in the cytosol. ATP phosphohydrolase (protein-secreting) (EC 7.1.2.2), encoded by NZ_CP072025_1_569.

PWY-8423
- H2O + ATP => Phosphate + H+ + ADP in the cytosol. ATP phosphohydrolase (protein-secreting) (EC 7.1.2.2), encoded by NZ_CP072025_1_569.

PWY2B4Q-9
- H2O + ATP => Phosphate + H+ + ADP in the cytosol. ATP phosphohydrolase (protein-secreting) (EC 7.1.2.2), encoded by NZ_CP072025_1_569.

poly(glycerol phosphate) wall teichoic acid biosynthesis
- H2O + ATP => Phosphate + H+ + ADP in the cytosol. ATP phosphohydrolase (protein-secreting) (EC 7.1.2.2), encoded by NZ_CP072025_1_569.

NAD salvage pathway III (to nicotinamide riboside)
- H2O + NAD => 2 H+ + AMP + Nicotinamide ribonucleotide in the cytosol. NAD+ phosphohydrolase (EC 3.6.1.23, 3.6.1.9), encoded by NZ_CP072025_1_647 or NZ_CP072025_1_667.
- H2O + Deamido-NAD => 2 H+ + AMP + Nicotinate ribonucleotide in the cytosol. Deamino-NAD+ nucleotidohydrolase (EC 3.6.1.23, 3.6.1.9), encoded by NZ_CP072025_1_647 or NZ_CP072025_1_667.

polyphosphate metabolism
- PPi + ATP <=> ADP + Triphosphate in the cytosol. polyphosphate kinase (EC 2.7.4.1), encoded by NZ_CP072025_1_1094.
- Phosphate + ATP => PPi + ADP in the cytosol. polyphosphate kinase (EC 2.7.4.1), encoded by NZ_CP072025_1_1094.

NAD biosynthesis III (from nicotinamide)
- ATP + Nicotinamide ribonucleotide <=> PPi + NAD in the cytosol. ATP:nicotinamide-nucleotide adenylyltransferase (EC 2.7.7.18), no gene assigned.
- ATP + Nicotinate ribonucleotide <=> PPi + Deamido-NAD in the cytosol. ATP:nicotinamide-nucleotide adenylyltransferase (EC 2.7.7.18), no gene assigned.

NAD salvage pathway IV (from nicotinamide riboside)
- ATP + Nicotinamide ribonucleotide <=> PPi + NAD in the cytosol. ATP:nicotinamide-nucleotide adenylyltransferase (EC 2.7.7.18), no gene assigned.
- ATP + Nicotinate ribonucleotide <=> PPi + Deamido-NAD in the cytosol. ATP:nicotinamide-nucleotide adenylyltransferase (EC 2.7.7.18), no gene assigned.

guadinomine B biosynthesis
- H2O + CO2 + NH3 + 2 ATP => Phosphate + 3 H+ + 2 ADP + Carbamoylphosphate in the cytosol. Carbon-dioxide:ammonia ligase (ADP-forming,carbamate-phosphorylating) (EC 6.3.4.16), encoded by NZ_CP072025_1_412 or NZ_CP072025_1_694.

S-adenosyl-L-methionine biosynthesis
- H2O + ATP + L-Methionine => PPi + Phosphate + H+ + S-Adenosyl-L-methionine in the cytosol. ATP:L-methionine S-adenosyltransferase (EC 2.5.1.6), encoded by NZ_CP072025_1_1226.
- H2O + ATP + Selenomethionine => PPi + Phosphate + H+ + Se-Adenosylselenomethionine in the cytosol. ATP:L-selenomethione S-adenosyltransferase (EC 2.5.1.6), encoded by NZ_CP072025_1_1226.

pyruvate fermentation to acetate II
- Pyruvate + NAD + CoA => CO2 + NADH + Acetyl-CoA in the cytosol. pyruvate:NAD+ 2-oxidoreductase (CoA-acetylating) (EC 1.8.1.4), encoded by NZ_CP072025_1_1037.

L-carnitine degradation III
- NAD + L-Malate => CO2 + Pyruvate + NADH in the cytosol. (S)-malate:NAD+ oxidoreductase (decarboxylating) (EC 1.1.1.38), encoded by NZ_CP072025_1_2497.
- H+ + Oxaloacetate => CO2 + Pyruvate in the cytosol. oxaloacetate carboxy-lyase (pyruvate-forming) (EC 1.1.1.40), encoded by NZ_CP072025_1_2114 or NZ_CP072025_1_237 or NZ_CP072025_1_2497.

L-malate degradation II
- NAD + L-Malate => CO2 + Pyruvate + NADH in the cytosol. (S)-malate:NAD+ oxidoreductase (decarboxylating) (EC 1.1.1.38), encoded by NZ_CP072025_1_2497.
- H+ + Oxaloacetate => CO2 + Pyruvate in the cytosol. oxaloacetate carboxy-lyase (pyruvate-forming) (EC 1.1.1.40), encoded by NZ_CP072025_1_2114 or NZ_CP072025_1_237 or NZ_CP072025_1_2497.

L-serine degradation
- L-Serine => Pyruvate + NH3 in the cytosol. L-serine ammonia-lyase (EC 4.3.1.19), no gene assigned.
- H2O + 2-iminiopropanoate => Pyruvate + NH3 in the cytosol. 2-iminopropanoate deaminase (EC 3.5.99.10), no gene assigned.

2-hydroxypenta-2,4-dienoate degradation
- NAD + CoA + Acetaldehyde <=> H+ + NADH + Acetyl-CoA in the cytosol. acetaldehyde:NAD+ oxidoreductase (CoA-acetylating) (EC 1.2.1.10), no gene assigned.
- NAD + CoA + Butanal <=> H+ + NADH + Butyryl-CoA in the cytosol. butanal:NAD+ oxidoreductase (CoA-acylating) (EC 1.2.1.10), no gene assigned.

triethylamine degradation
- NAD + CoA + Acetaldehyde <=> H+ + NADH + Acetyl-CoA in the cytosol. acetaldehyde:NAD+ oxidoreductase (CoA-acetylating) (EC 1.2.1.10), no gene assigned.
- NAD + CoA + Butanal <=> H+ + NADH + Butyryl-CoA in the cytosol. butanal:NAD+ oxidoreductase (CoA-acylating) (EC 1.2.1.10), no gene assigned.

2-deoxy-D-ribose degradation I
- NAD + CoA + Acetaldehyde <=> H+ + NADH + Acetyl-CoA in the cytosol. acetaldehyde:NAD+ oxidoreductase (CoA-acetylating) (EC 1.2.1.10), no gene assigned.
- NAD + CoA + Butanal <=> H+ + NADH + Butyryl-CoA in the cytosol. butanal:NAD+ oxidoreductase (CoA-acylating) (EC 1.2.1.10), no gene assigned.

sulfoacetaldehyde degradation IV
- NAD + CoA + Acetaldehyde <=> H+ + NADH + Acetyl-CoA in the cytosol. acetaldehyde:NAD+ oxidoreductase (CoA-acetylating) (EC 1.2.1.10), no gene assigned.
- NAD + CoA + Butanal <=> H+ + NADH + Butyryl-CoA in the cytosol. butanal:NAD+ oxidoreductase (CoA-acylating) (EC 1.2.1.10), no gene assigned.

L-alanine degradation II (to D-lactate)
- H2O + NAD + L-Glutamate <=> H+ + NH3 + NADH + 2-Oxoglutarate in the cytosol. L-Glutamate:NAD+ oxidoreductase (deaminating) (EC 1.4.1.3), encoded by NZ_CP072025_1_2087.
- NAD + D-Lactate <=> H+ + Pyruvate + NADH in the cytosol. (R)-Lactate:NAD+ oxidoreductase (EC 1.1.1.28), encoded by NZ_CP072025_1_871.

L-glutamate degradation I
- H2O + NAD + L-Glutamate <=> H+ + NH3 + NADH + 2-Oxoglutarate in the cytosol. L-Glutamate:NAD+ oxidoreductase (deaminating) (EC 1.4.1.3), encoded by NZ_CP072025_1_2087.

L-glutamate biosynthesis II
- H2O + NAD + L-Glutamate <=> H+ + NH3 + NADH + 2-Oxoglutarate in the cytosol. L-Glutamate:NAD+ oxidoreductase (deaminating) (EC 1.4.1.3), encoded by NZ_CP072025_1_2087.
- H2O + NADP + L-Glutamate <=> H+ + NH3 + NADPH + 2-Oxoglutarate in the cytosol. L-Glutamate:NADP+ oxidoreductase (deaminating) (EC 1.4.1.3, 1.4.1.4), encoded by NZ_CP072025_1_410 or NZ_CP072025_1_2087.

4-aminobutanoate degradation V
- H2O + NAD + L-Glutamate <=> H+ + NH3 + NADH + 2-Oxoglutarate in the cytosol. L-Glutamate:NAD+ oxidoreductase (deaminating) (EC 1.4.1.3), encoded by NZ_CP072025_1_2087.

L-glutamate degradation X
- H2O + NAD + L-Glutamate <=> H+ + NH3 + NADH + 2-Oxoglutarate in the cytosol. L-Glutamate:NAD+ oxidoreductase (deaminating) (EC 1.4.1.3), encoded by NZ_CP072025_1_2087.
- H2O + NADP + L-Glutamate <=> H+ + NH3 + NADPH + 2-Oxoglutarate in the cytosol. L-Glutamate:NADP+ oxidoreductase (deaminating) (EC 1.4.1.3, 1.4.1.4), encoded by NZ_CP072025_1_410 or NZ_CP072025_1_2087.

ethene biosynthesis IV (engineered)
- H2O + NAD + L-Glutamate <=> H+ + NH3 + NADH + 2-Oxoglutarate in the cytosol. L-Glutamate:NAD+ oxidoreductase (deaminating) (EC 1.4.1.3), encoded by NZ_CP072025_1_2087.

L-glutamine degradation II
- H2O + NADP + L-Glutamate <=> H+ + NH3 + NADPH + 2-Oxoglutarate in the cytosol. L-Glutamate:NADP+ oxidoreductase (deaminating) (EC 1.4.1.3, 1.4.1.4), encoded by NZ_CP072025_1_410 or NZ_CP072025_1_2087.

L-glutamate biosynthesis III
- H2O + NADP + L-Glutamate <=> H+ + NH3 + NADPH + 2-Oxoglutarate in the cytosol. L-Glutamate:NADP+ oxidoreductase (deaminating) (EC 1.4.1.3, 1.4.1.4), encoded by NZ_CP072025_1_410 or NZ_CP072025_1_2087.

coenzyme B biosynthesis
- H+ + CoA + Homocitrate <=> H2O + Acetyl-CoA + 2-Oxoglutarate in the cytosol. acetyl-CoA:2-oxoglutarate C-acetyltransferase (thioester-hydrolysing, carboxymethyl forming) (EC 2.3.3.14), encoded by NZ_CP072025_1_58 or NZ_CP072025_1_72.

FeMo cofactor biosynthesis
- H+ + CoA + Homocitrate <=> H2O + Acetyl-CoA + 2-Oxoglutarate in the cytosol. acetyl-CoA:2-oxoglutarate C-acetyltransferase (thioester-hydrolysing, carboxymethyl forming) (EC 2.3.3.14), encoded by NZ_CP072025_1_58 or NZ_CP072025_1_72.

oxalate degradation IV
- 2 H+ + O2 + Oxalate => 2 CO2 + H2O2 in the cytosol. oxalate:oxygen oxidoreductase (EC 1.2.3.4), encoded by NZ_CP072025_1_1496 or NZ_CP072025_1_567.

UDP-alpha-D-glucuronate biosynthesis (from UDP-glucose)
- H2O + 2 NAD + UDP-glucose <=> 3 H+ + 2 NADH + UDPglucuronate in the cytosol. UDP-glucose:NAD+ 6-oxidoreductase (EC 1.1.1.22), encoded by NZ_CP072025_1_1527.

teichuronic acid biosynthesis (B. subtilis 168)
- H2O + 2 NAD + UDP-glucose <=> 3 H+ + 2 NADH + UDPglucuronate in the cytosol. UDP-glucose:NAD+ 6-oxidoreductase (EC 1.1.1.22), encoded by NZ_CP072025_1_1527.
- UDP-N-acetylglucosamine <=> UDP-N-acetyl-D-galactosamine in the cytosol. UDP-N-acetyl-D-glucosamine 4-epimerase (EC 5.1.3.2), encoded by NZ_CP072025_1_1293.

glycine biosynthesis III
- Glyoxalate + L-Alanine => Pyruvate + Glycine in the cytosol. L-Alanine:glyoxylate aminotransferase (EC 2.6.1.44), encoded by NZ_CP072025_1_1762 or NZ_CP072025_1_2032 or NZ_CP072025_1_551 or NZ_CP072025_1_790.

adipate biosynthesis
- ATP + CoA + Succinate <=> Phosphate + ADP + Succinyl-CoA in the cytosol. Succinate:CoA ligase (ADP-forming) (EC 6.2.1.5), encoded by NZ_CP072025_1_1972 and NZ_CP072025_1_1973.
- H+ + ATP + CoA + Itaconate <=> Phosphate + ADP + Itaconyl-CoA in the cytosol. Itaconate:CoA ligase (ADP-forming) (EC 6.2.1.5), encoded by NZ_CP072025_1_1972 and NZ_CP072025_1_1973.

adipate degradation
- ATP + CoA + Succinate <=> Phosphate + ADP + Succinyl-CoA in the cytosol. Succinate:CoA ligase (ADP-forming) (EC 6.2.1.5), encoded by NZ_CP072025_1_1972 and NZ_CP072025_1_1973.
- H+ + ATP + CoA + Itaconate <=> Phosphate + ADP + Itaconyl-CoA in the cytosol. Itaconate:CoA ligase (ADP-forming) (EC 6.2.1.5), encoded by NZ_CP072025_1_1972 and NZ_CP072025_1_1973.

UDP-N-acetyl-D-galactosamine biosynthesis I
- UDP-N-acetylglucosamine <=> UDP-N-acetyl-D-galactosamine in the cytosol. UDP-N-acetyl-D-glucosamine 4-epimerase (EC 5.1.3.2), encoded by NZ_CP072025_1_1293.

6-hydroxymethyl-dihydropterin diphosphate biosynthesis III (Chlamydia)
- 3 H2O + GTP => PPi + 3 H+ + Formate + 2,5-Diamino-6-(5'-phosphoribosylamino)-4-pyrimidineone in the cytosol. GTP 7,8-8,9-dihydrolase (diphosphate-forming) (EC 3.5.4.25), encoded by NZ_CP072025_1_477.
- Dihydroneopterin => Glycolaldehyde + 6-hydroxymethyl dihydropterin in the cytosol. 2-amino-4-hydroxy-6-(D-erythro-1,2,3-trihydroxypropyl)-7,8-dihydropteridine glycolaldehyde-lyase (EC 4.1.2.25), no gene assigned.

toxoflavin biosynthesis
- 3 H2O + GTP => PPi + 3 H+ + Formate + 2,5-Diamino-6-(5'-phosphoribosylamino)-4-pyrimidineone in the cytosol. GTP 7,8-8,9-dihydrolase (diphosphate-forming) (EC 3.5.4.25), encoded by NZ_CP072025_1_477.

flavin biosynthesis I (bacteria and plants)
- 3 H2O + GTP => PPi + 3 H+ + Formate + 2,5-Diamino-6-(5'-phosphoribosylamino)-4-pyrimidineone in the cytosol. GTP 7,8-8,9-dihydrolase (diphosphate-forming) (EC 3.5.4.25), encoded by NZ_CP072025_1_477.
- D-Ribulose5-phosphate => H+ + Formate + 3-4-dihydroxy-2-butanone4-phosphate in the cytosol. D-ribulose 5-phosphate formate-lyase (L-3,4-dihydroxybutan-2-one 4-phosphate-forming) (EC 4.1.99.12), encoded by NZ_CP072025_1_477.

spermidine biosynthesis II
- ATP + L-Aspartate <=> ADP + 4-Phospho-L-aspartate in the cytosol. ATP:L-aspartate 4-phosphotransferase (EC 2.7.2.4), encoded by NZ_CP072025_1_2230.
- Phosphate + NADP + L-Aspartate4-semialdehyde <=> H+ + NADPH + 4-Phospho-L-aspartate in the cytosol. L-Aspartate-4-semialdehyde:NADP+ oxidoreductase (phosphorylating) (EC 1.2.1.11), encoded by NZ_CP072025_1_1397.

PWY-6559-2
- ATP + L-Aspartate <=> ADP + 4-Phospho-L-aspartate in the cytosol. ATP:L-aspartate 4-phosphotransferase (EC 2.7.2.4), encoded by NZ_CP072025_1_2230.
- Phosphate + NADP + L-Aspartate4-semialdehyde <=> H+ + NADPH + 4-Phospho-L-aspartate in the cytosol. L-Aspartate-4-semialdehyde:NADP+ oxidoreductase (phosphorylating) (EC 1.2.1.11), encoded by NZ_CP072025_1_1397.

grixazone biosynthesis
- ATP + L-Aspartate <=> ADP + 4-Phospho-L-aspartate in the cytosol. ATP:L-aspartate 4-phosphotransferase (EC 2.7.2.4), encoded by NZ_CP072025_1_2230.
- Phosphate + NADP + L-Aspartate4-semialdehyde <=> H+ + NADPH + 4-Phospho-L-aspartate in the cytosol. L-Aspartate-4-semialdehyde:NADP+ oxidoreductase (phosphorylating) (EC 1.2.1.11), encoded by NZ_CP072025_1_1397.

L-methionine biosynthesis IV
- ATP + L-Aspartate <=> ADP + 4-Phospho-L-aspartate in the cytosol. ATP:L-aspartate 4-phosphotransferase (EC 2.7.2.4), encoded by NZ_CP072025_1_2230.
- Phosphate + NADP + L-Aspartate4-semialdehyde <=> H+ + NADPH + 4-Phospho-L-aspartate in the cytosol. L-Aspartate-4-semialdehyde:NADP+ oxidoreductase (phosphorylating) (EC 1.2.1.11), encoded by NZ_CP072025_1_1397.

platensimycin biosynthesis
- ATP + L-Aspartate <=> ADP + 4-Phospho-L-aspartate in the cytosol. ATP:L-aspartate 4-phosphotransferase (EC 2.7.2.4), encoded by NZ_CP072025_1_2230.
- Phosphate + NADP + L-Aspartate4-semialdehyde <=> H+ + NADPH + 4-Phospho-L-aspartate in the cytosol. L-Aspartate-4-semialdehyde:NADP+ oxidoreductase (phosphorylating) (EC 1.2.1.11), encoded by NZ_CP072025_1_1397.

cremeomycin biosynthesis
- ATP + L-Aspartate <=> ADP + 4-Phospho-L-aspartate in the cytosol. ATP:L-aspartate 4-phosphotransferase (EC 2.7.2.4), encoded by NZ_CP072025_1_2230.
- Phosphate + NADP + L-Aspartate4-semialdehyde <=> H+ + NADPH + 4-Phospho-L-aspartate in the cytosol. L-Aspartate-4-semialdehyde:NADP+ oxidoreductase (phosphorylating) (EC 1.2.1.11), encoded by NZ_CP072025_1_1397.

PWY-8402
- H2O + L-Asparagine => NH3 + L-Aspartate in the cytosol. L-Asparagine amidohydrolase (EC 3.5.1.38, 3.5.1.2), encoded by NZ_CP072025_1_44.

beta-alanine biosynthesis III
- H+ + L-Aspartate => CO2 + beta-Alanine in the cytosol. L-aspartate 1-carboxy-lyase (beta-alanine-forming) (EC 4.1.1.15), encoded by NZ_CP072025_1_421.

PWY-8419
- L-Aspartate => NH3 + Fumarate in the cytosol. L-Aspartate ammonia-lyase (EC 3.5.1.38, 3.5.1.2), encoded by NZ_CP072025_1_44.

putrescine biosynthesis I
- H+ + L-Arginine => CO2 + Agmatine in the cytosol. L-arginine carboxy-lyase (agmatine-forming) (EC 4.1.1.19), encoded by NZ_CP072025_1_1839.

spermidine biosynthesis III
- H+ + L-Arginine => CO2 + Agmatine in the cytosol. L-arginine carboxy-lyase (agmatine-forming) (EC 4.1.1.19), encoded by NZ_CP072025_1_1839.

arginine dependent acid resistance
- H+ + L-Arginine => CO2 + Agmatine in the cytosol. L-arginine carboxy-lyase (agmatine-forming) (EC 4.1.1.19), encoded by NZ_CP072025_1_1839.

L-arginine degradation III (arginine decarboxylase/agmatinase pathway)
- H+ + L-Arginine => CO2 + Agmatine in the cytosol. L-arginine carboxy-lyase (agmatine-forming) (EC 4.1.1.19), encoded by NZ_CP072025_1_1839.

D-cycloserine biosynthesis
- Acetyl-CoA + L-Serine => CoA + O-Acetyl-L-serine in the cytosol. acetyl-CoA:L-serine O-acetyltransferase (EC 2.3.1.30), encoded by NZ_CP072025_1_589.

L-tryptophan degradation II (via pyruvate)
- H2O + L-Tryptophan => Pyruvate + NH3 + indol in the cytosol. L-tryptophan indole-lyase (deaminating; pyruvate-forming) (EC 4.1.99.1), encoded by NZ_CP072025_1_2198.
- H2O + 2-iminiopropanoate => Pyruvate + NH3 in the cytosol. 2-iminopropanoate deaminase (EC 3.5.99.10), no gene assigned.

L-homophenylalanine biosynthesis
- 2-Oxoglutarate + L-Phenylalanine <=> L-Glutamate + Phenylpyruvate in the cytosol. L-Phenylalanine:2-oxoglutarate aminotransferase (EC 2.6.1.1, 2.6.1.57, 2.6.1.27), encoded by NZ_CP072025_1_1762 or NZ_CP072025_1_2032 or NZ_CP072025_1_2533.

vancomycin resistance I
- NAD + D-Lactate <=> H+ + Pyruvate + NADH in the cytosol. (R)-Lactate:NAD+ oxidoreductase (EC 1.1.1.28), encoded by NZ_CP072025_1_871.

PWY-8274
- NAD + D-Lactate <=> H+ + Pyruvate + NADH in the cytosol. (R)-Lactate:NAD+ oxidoreductase (EC 1.1.1.28), encoded by NZ_CP072025_1_871.

jadomycin biosynthesis
- ATP + Acetyl-CoA + H2CO3 => Phosphate + H+ + ADP + Malonyl-CoA in the cytosol. Acetyl-CoA:carbon-dioxide ligase (ADP-forming) (EC 6.4.1.2), encoded by NZ_CP072025_1_234.

glycine biosynthesis IV
- L-Threonine => Acetaldehyde + Glycine in the cytosol. L-threonine acetaldehyde-lyase (glycine-forming) (EC 4.1.2.48, 4.1.2.5), no gene assigned.
- L-Allothreonine <=> Acetaldehyde + Glycine in the cytosol. L-Allothreonine acetaldehyde-lyase (EC 4.1.2.48, 4.1.2.5), no gene assigned.

crotonyl-CoA/ethylmalonyl-CoA/hydroxybutyryl-CoA cycle (engineered)
- L-methylmalonyl-CoA <=> Succinyl-CoA in the cytosol. (R)-Methylmalonyl-CoA CoA-carbonylmutase (EC 5.4.99.2), encoded by NZ_CP072025_1_2210.
- L-methylmalonyl-CoA <=> D-methylmalonyl-CoA in the cytosol. Methylmalonyl-CoA epimerase (EC 5.1.99.1), no gene assigned.

CDP-diacylglycerol biosynthesis I
- H+ + NADH + Glycerone-phosphate => NAD + Glycerol-3-phosphate in the cytosol. sn-Glycerol-3-phosphate:NAD+ 2-oxidoreductase (EC 1.1.1.94), encoded by NZ_CP072025_1_930.
- H+ + NADPH + Glycerone-phosphate => NADP + Glycerol-3-phosphate in the cytosol. sn-Glycerol-3-phosphate:NADP+ 2-oxidoreductase (EC 1.1.1.94), encoded by NZ_CP072025_1_930.

CDP-diacylglycerol biosynthesis III
- H+ + NADH + Glycerone-phosphate => NAD + Glycerol-3-phosphate in the cytosol. sn-Glycerol-3-phosphate:NAD+ 2-oxidoreductase (EC 1.1.1.94), encoded by NZ_CP072025_1_930.
- H+ + NADPH + Glycerone-phosphate => NADP + Glycerol-3-phosphate in the cytosol. sn-Glycerol-3-phosphate:NADP+ 2-oxidoreductase (EC 1.1.1.94), encoded by NZ_CP072025_1_930.

CDP-diacylglycerol biosynthesis II
- H+ + NADH + Glycerone-phosphate => NAD + Glycerol-3-phosphate in the cytosol. sn-Glycerol-3-phosphate:NAD+ 2-oxidoreductase (EC 1.1.1.94), encoded by NZ_CP072025_1_930.
- H+ + NADPH + Glycerone-phosphate => NADP + Glycerol-3-phosphate in the cytosol. sn-Glycerol-3-phosphate:NADP+ 2-oxidoreductase (EC 1.1.1.94), encoded by NZ_CP072025_1_930.

alginate biosynthesis II (bacterial)
- H2O + 2 NAD + GDP-mannose <=> 3 H+ + 2 NADH + GDP-D-mannuronate in the cytosol. GDP-D-mannose:NAD+ 6-oxidoreductase (EC 1.1.1.132), encoded by NZ_CP072025_1_1527.

GDP-D-rhamnose biosynthesis
- GDP-mannose => H2O + GDP-4-dehydro-D-rhamnose in the cytosol. GDP-mannose 4,6-hydro-lyase (GDP-4-dehydro-6-deoxy-D-mannose-forming) (EC 4.2.1.47), encoded by NZ_CP072025_1_414.

GDP-6-deoxy-D-talose biosynthesis
- GDP-mannose => H2O + GDP-4-dehydro-D-rhamnose in the cytosol. GDP-mannose 4,6-hydro-lyase (GDP-4-dehydro-6-deoxy-D-mannose-forming) (EC 4.2.1.47), encoded by NZ_CP072025_1_414.

GDP-D-perosamine biosynthesis
- GDP-mannose => H2O + GDP-4-dehydro-D-rhamnose in the cytosol. GDP-mannose 4,6-hydro-lyase (GDP-4-dehydro-6-deoxy-D-mannose-forming) (EC 4.2.1.47), encoded by NZ_CP072025_1_414.

GDP-L-colitose biosynthesis
- GDP-mannose => H2O + GDP-4-dehydro-D-rhamnose in the cytosol. GDP-mannose 4,6-hydro-lyase (GDP-4-dehydro-6-deoxy-D-mannose-forming) (EC 4.2.1.47), encoded by NZ_CP072025_1_414.

GDP-mycosamine biosynthesis
- GDP-mannose => H2O + GDP-4-dehydro-D-rhamnose in the cytosol. GDP-mannose 4,6-hydro-lyase (GDP-4-dehydro-6-deoxy-D-mannose-forming) (EC 4.2.1.47), encoded by NZ_CP072025_1_414.

PWY-8225
- GDP-mannose => H2O + GDP-4-dehydro-D-rhamnose in the cytosol. GDP-mannose 4,6-hydro-lyase (GDP-4-dehydro-6-deoxy-D-mannose-forming) (EC 4.2.1.47), encoded by NZ_CP072025_1_414.

GDP-N-formyl-alpha-D-perosamine biosynthesis
- GDP-mannose => H2O + GDP-4-dehydro-D-rhamnose in the cytosol. GDP-mannose 4,6-hydro-lyase (GDP-4-dehydro-6-deoxy-D-mannose-forming) (EC 4.2.1.47), encoded by NZ_CP072025_1_414.

L-cysteine degradation III
- 2-Oxoglutarate + L-Cysteine <=> L-Glutamate + Mercaptopyruvate in the cytosol. L-Cysteine:2-oxoglutarate aminotransferase (EC 2.6.1.1, 2.6.1.57, 2.6.1.27), encoded by NZ_CP072025_1_1762 or NZ_CP072025_1_2032 or NZ_CP072025_1_2533.

beta-alanine degradation II
- L-Alanine + 3-Oxopropanoate <=> Pyruvate + beta-Alanine in the cytosol. L-Alanine:3-oxopropanoate aminotransferase (EC 2.6.1.18), encoded by NZ_CP072025_1_551.
- L-Alanine + 3-Oxo-2-methylpropanoate <=> Pyruvate + L-3-Amino-isobutyrate in the cytosol. L-Alanine:3-oxopropanoate aminotransferase (EC 2.6.1.18), encoded by NZ_CP072025_1_551.

beta-alanine biosynthesis II
- L-Alanine + 3-Oxopropanoate <=> Pyruvate + beta-Alanine in the cytosol. L-Alanine:3-oxopropanoate aminotransferase (EC 2.6.1.18), encoded by NZ_CP072025_1_551.
- L-Alanine + 3-Oxo-2-methylpropanoate <=> Pyruvate + L-3-Amino-isobutyrate in the cytosol. L-Alanine:3-oxopropanoate aminotransferase (EC 2.6.1.18), encoded by NZ_CP072025_1_551.

2-methylcitrate cycle II
- H2O + Oxaloacetate + Propionyl-CoA => H+ + CoA + 2-Methylcitrate in the cytosol. propanoyl-CoA:oxaloacetate C-propanoyltransferase (thioester-hydrolysing, 1-carboxyethyl-forming) (EC 2.3.3.5), encoded by NZ_CP072025_1_1739.
- Methylisocitrate <=> H2O + cis-2-Methylaconitate in the cytosol. (2S,3R)-3-Hydroxybutane-1,2,3-tricarboxylate hydro-lyase (EC 4.2.1.99), encoded by NZ_CP072025_1_1050.

2-methylcitrate cycle I
- H2O + Oxaloacetate + Propionyl-CoA => H+ + CoA + 2-Methylcitrate in the cytosol. propanoyl-CoA:oxaloacetate C-propanoyltransferase (thioester-hydrolysing, 1-carboxyethyl-forming) (EC 2.3.3.5), encoded by NZ_CP072025_1_1739.
- Methylisocitrate <=> H2O + cis-2-Methylaconitate in the cytosol. (2S,3R)-3-Hydroxybutane-1,2,3-tricarboxylate hydro-lyase (EC 4.2.1.99), encoded by NZ_CP072025_1_1050.

glycine biosynthesis I
- H2O + Glycine + 5-10-Methylenetetrahydrofolate <=> L-Serine + Tetrahydrofolate in the cytosol. 5,10-Methylenetetrahydrofolate:glycine hydroxymethyltransferase (EC 2.1.2.1), encoded by NZ_CP072025_1_1809.
- L-Serine + H4MPT => H2O + Glycine + 5,10-Methylenetetrahydromethanopterin in the cytosol. 5,10-methylenetetrahydromethanopterin:glycine hydroxymethyltransferase (EC 2.1.2.1), encoded by NZ_CP072025_1_1809. Closed in the default model.